One subsystem of Lactobacillus mali KCTC 3596 = DSM 20444 (Tjmoutinho/Lactobacillus), a genome-scale metabolic model of Liquorilactobacillus mali KCTC 3596 = DSM 20444: 14 reactions and 13 genes.
The model file names no subsystems; reactions are grouped by the subsystem or pathway that their identifiers have in BiGG, VMH, KEGG or MetaCyc, so a group may be only a fragment of its pathway.

1. ATP:shikimate 3-phosphotransferase, EC 2.7.1.71
   ATP + Shikimate <=> ADP + H+ + 3-phosphoshikimate  (cytosol)
   Genes: 1046596_._6_._peg_._2235

2. Shikimate:NADP+ 3-oxidoreductase, EC 1.1.1.25, 1.1.1.282
   NADP + Shikimate <=> NADPH + H+ + 3-Dehydroshikimate  (cytosol)
   Genes: 1046596_._6_._peg_._1348

3. 5-O-(1-Carboxyvinyl)-3-phosphoshikimate phosphate-lyase (chorismate-forming), EC 4.2.3.5
   5-O--1-Carboxyvinyl-3-phosphoshikimate => Phosphate + Chorismate  (cytosol)
   Genes: 1046596_._6_._peg_._2231

4. Chorismate pyruvate-lyase (amino-accepting), EC 4.1.3.27
   L-Glutamine + Chorismate => Pyruvate + L-Glutamate + H+ + Anthranilate  (cytosol)
   Genes: 1046596_._6_._peg_._312

5. N-(5-Phospho-D-ribosyl)anthranilate:pyrophosphate phosphoribosyl-transferase, EC 2.4.2.18
   Anthranilate + PRPP => PPi + H+ + N-5-phosphoribosyl-anthranilate  (cytosol)
   Genes: 1046596_._6_._peg_._2487

6. N-(5-Phospho-beta-D-ribosyl)anthranilate ketol-isomerase, EC 5.3.1.24
   N-5-phosphoribosyl-anthranilate <=> 1-(2-carboxyphenylamino)-1-deoxyribulose 5-phosphate  (cytosol)
   Genes: 1046596_._6_._peg_._2489

7. 1-(2-Carboxyphenylamino)-1-deoxy-D-ribulose-5-phosphate carboxy-lyase(cyclizing), EC 4.1.1.48
   H+ + 1-(2-carboxyphenylamino)-1-deoxyribulose 5-phosphate => H2O + CO2 + Indoleglycerol phosphate  (cytosol)
   Genes: 1046596_._6_._peg_._2488

8. (1S,2R)-1-C-(indol-3-yl)glycerol 3-phosphate D-glyceraldehyde-3-phosphate-lyase, EC 4.1.2.8, 4.2.1.20
   Indoleglycerol phosphate <=> Glyceraldehyde3-phosphate + indol  (cytosol)
   Genes: (1046596_._6_._peg_._2490 or 1046596_._6_._peg_._799) and 1046596_._6_._peg_._2491

9. L-serine hydro-lyase (adding indole; L-tryptophan-forming), EC 4.2.1.122, 4.2.1.20
   L-Serine + indol => H2O + L-Tryptophan  (cytosol)
   Genes: (1046596_._6_._peg_._2490 or 1046596_._6_._peg_._799) and 1046596_._6_._peg_._2491

10. chorismate pyruvate-lyase (amino-accepting; anthranilate-forming), EC 4.1.3.27
   NH3 + Chorismate => H2O + Pyruvate + H+ + Anthranilate  (cytosol)
   Genes: 1046596_._6_._peg_._312

11. L-arogenate:2-oxoglutarate aminotransferase, EC 2.6.1.57, 2.6.1.78
   Oxaloacetate + Pretyrosine <=> L-Aspartate + Prephenate  (cytosol)
   Genes: 1046596_._6_._peg_._314

12. Prephenate:NAD+ oxidoreductase(decarboxylating), EC 1.3.1.12
   NAD + Prephenate => NADH + CO2 + p-hydroxyphenylpyruvate  (cytosol)
   Genes: 1046596_._6_._peg_._2234

13. Prephenate:NADP+ oxidoreductase(decarboxylating), EC 1.3.1.13
   NADP + Prephenate => NADPH + CO2 + p-hydroxyphenylpyruvate  (cytosol)
   Genes: 1046596_._6_._peg_._2234

14. 3-Dehydroquinate hydro-lyase, EC 4.2.1.10
   5-Dehydroquinate => H2O + 3-Dehydroshikimate  (cytosol)
   Genes: 1046596_._6_._peg_._1350

Genes: 1046596_._6_._peg_._2490, 1046596_._6_._peg_._799, 1046596_._6_._peg_._2491, 1046596_._6_._peg_._2235, 1046596_._6_._peg_._2234, 1046596_._6_._peg_._312, 1046596_._6_._peg_._1348, 1046596_._6_._peg_._2231, 1046596_._6_._peg_._314, 1046596_._6_._peg_._2489, 1046596_._6_._peg_._2487, 1046596_._6_._peg_._1350, 1046596_._6_._peg_._2488

Subsystem: Phenylalanine, tyrosine and tryptophan biosynthesis